Pathway: 2-Oxocarboxylic acid metabolism - Streptomyces sp. SM17
KEGG pathway stsm01210
Organism: Streptomyces sp. SM17 (Prokaryotes > Bacteria > Actinomycetota > Streptomyces)
Projected from a reference pathway through KEGG orthologs, so not all of it need apply to this organism.
Only part of this genome's gene assignments is listed here.
Class: Pathway map

2-Oxocarboxylic acids, also called 2-oxo acids and alpha-keto acids, are the most elementary set of metabolites that includes pyruvate (2-oxopropanoate), 2-oxobutanoate, oxaloacetate (2-oxosuccinate) and 2-oxoglutarate. This diagram illustrates the architecture of chain extension and modification reaction modules for 2-oxocarboxylic acids. The chain extension module RM001 is a tricarboxylic pathway where acetyl-CoA derived carbon is used to extend the chain length by one. The chain modification modules RM002 (including RM032) and RM033, together with a reductive amination step (RC00006 or RC00036), generate basic and branched-chain amino acids, respectively. The modification module RM030 is used in the biosynthesis of glucosinolates, a class of plant secondary metabolites, for conversion to oxime followed by addition of thio-glucose moiety. Furthermore, the chain extension from 2-oxoadipate to 2-oxosuberate is followed by coenzyme B biosynthesis in methonogenic archaea.

Reactions
* Pyruvate => (S)-2-Acetolactate. (S)-2-Acetolactate + CO2 <=> 2 Pyruvate (R00226, EC 2.2.1.6). Catalysed by acetolactate synthase I/II/III large subunit: B9S66_23180.
* 2-Oxobutanoate => (S)-2-Aceto-2-hydroxybutanoate. Pyruvate + 2-Oxobutanoate <=> (S)-2-Aceto-2-hydroxybutanoate + CO2 (R08648, EC 2.2.1.6). Catalysed by acetolactate synthase I/II/III large subunit: B9S66_23180.
* N-Acetyl-L-glutamate => N-Acetyl-L-glutamate 5-phosphate. ATP + N-Acetyl-L-glutamate <=> ADP + N-Acetyl-L-glutamate 5-phosphate (R02649, EC 2.7.2.8). Catalysed by acetylglutamate kinase: argB (B9S66_03480).
* (R)-2-Methylmalate => 2-Methylmaleate. (R)-2-Methylmalate <=> 2-Methylmaleate + H2O (R03896, EC 4.2.1.35). Catalysed by 3-isopropylmalate/(R)-2-methylmalate dehydratase small subunit: leuD (B9S66_23515).
* 2-Methylmaleate => D-erythro-3-Methylmalate. 2-Methylmaleate + H2O <=> D-erythro-3-Methylmalate (R03898, EC 4.2.1.35). Catalysed by 3-isopropylmalate/(R)-2-methylmalate dehydratase small subunit: leuD.
* alpha-Isopropylmalate => 2-Isopropylmaleate. alpha-Isopropylmalate <=> 2-Isopropylmaleate + H2O (R03968, EC 4.2.1.33). Catalysed by 3-isopropylmalate/(R)-2-methylmalate dehydratase small subunit: leuD.
* 2-Isopropylmaleate => (2R,3S)-3-Isopropylmalate. (2R,3S)-3-Isopropylmalate <=> 2-Isopropylmaleate + H2O (R04001, EC 4.2.1.33). Catalysed by 3-isopropylmalate/(R)-2-methylmalate dehydratase small subunit: leuD.
* 4-Phospho-L-aspartate => L-Aspartate 4-semialdehyde. L-Aspartate 4-semialdehyde + Orthophosphate + NADP+ <=> 4-Phospho-L-aspartate + NADPH + H+ (R02291, EC 1.2.1.11). Catalysed by aspartate-semialdehyde dehydrogenase: B9S66_08370.
* 2-Oxoglutarate <=> L-Glutamate. L-Alanine + 2-Oxoglutarate <=> Pyruvate + L-Glutamate (R00258, EC 2.6.1.2). Catalysed by alanine-synthesizing transaminase: B9S66_09570, B9S66_17120.
* 2-Oxoglutarate => Succinyl-CoA. 2-Oxoglutarate + CoA + NAD+ <=> Succinyl-CoA + CO2 + NADH + H+ (R08549, EC 1.2.1.105). Catalysed by dihydrolipoyl dehydrogenase: lpdA (B9S66_06320), lpdA (B9S66_26450); multifunctional 2-oxoglutarate metabolism enzyme: kgd (B9S66_22160).
* 2-Oxoadipate => Glutaryl-CoA. 2-Oxoadipate + CoA + NAD+ <=> Glutaryl-CoA + CO2 + NADH + H+ (R01933, EC 1.2.1.-). Catalysed by dihydrolipoyl dehydrogenase: lpdA.
* Pyruvate => Acetyl-CoA. Pyruvate + CoA + NAD+ <=> Acetyl-CoA + CO2 + NADH + H+ (R00209, EC 1.2.1.104). Catalysed by pyruvate dehydrogenase E1 component: aceE (B9S66_06335), aceE (B9S66_07215); dihydrolipoyl dehydrogenase: lpdA; pyruvate dehydrogenase E2 component (dihydrolipoyllysine-residue acetyltransferase): sucB (B9S66_06325).
* 3-Methyl-2-oxobutanoic acid => 2-Methylpropanoyl-CoA. 3-Methyl-2-oxobutanoic acid + CoA + NAD+ <=> 2-Methylpropanoyl-CoA + CO2 + NADH + H+ (R01210, EC 1.2.1.25). Catalysed by 2-oxoisovalerate dehydrogenase E1 component subunit alpha: pdhA (B9S66_14470), pdhA (B9S66_14535); dihydrolipoyl dehydrogenase: lpdA.
* (S)-3-Methyl-2-oxopentanoic acid => (S)-2-Methylbutanoyl-CoA. (S)-3-Methyl-2-oxopentanoic acid + CoA + NAD+ <=> (S)-2-Methylbutanoyl-CoA + CO2 + NADH + H+ (R03171, EC 1.2.1.25). Catalysed by 2-oxoisovalerate dehydrogenase E1 component subunit alpha: pdhA; dihydrolipoyl dehydrogenase: lpdA.
* alpha-Isopropylmalate => (2R,3S)-3-Isopropylmalate. (2R,3S)-3-Isopropylmalate <=> alpha-Isopropylmalate (R10170, EC 4.2.1.33). Catalysed by 3-isopropylmalate/(R)-2-methylmalate dehydratase small subunit: leuD.
* 4-Methyl-2-oxopentanoate => 3-Methylbutanoyl-CoA. 4-Methyl-2-oxopentanoate + CoA + NAD+ <=> 3-Methylbutanoyl-CoA + CO2 + NADH + H+ (R01651, EC 1.2.1.25). Catalysed by 2-oxoisovalerate dehydrogenase E1 component subunit alpha: pdhA; dihydrolipoyl dehydrogenase: lpdA.

Modules complete in this genome
* Citrate cycle, second carbon oxidation, 2-oxoglutarate => oxaloacetate (M00011)
* Pyruvate oxidation, pyruvate => acetyl-CoA (M00307)
